One subsystem of Anabaena_sp__PCC_7108_net_KBase_model (jackmeersman/ComputationalBiologyResearch), a genome-scale metabolic model of Anabaena sp. PCC 7108: 19 reactions and 21 genes.
The model file names no subsystems; reactions are grouped by the subsystem or pathway that their identifiers have in BiGG, VMH, KEGG or MetaCyc, so a group may be only a fragment of its pathway.

- H2O + NADP + 4-Oxobutanoate => NADPH + Succinate + 2 H+ in the cytosol_0. Succinate-semialdehyde:NADP+ oxidoreductase (EC 1.2.1.16, 1.2.1.79), encoded by kb|g.32082.CDS.5012.
- H2O + N-Acetyl-L-aspartate <=> Acetate + L-Aspartate in the cytosol_0. N-Acetyl-L-aspartate amidohydrolase (EC 3.5.1.15), encoded by kb|g.32082.CDS.688.
- H2O + O2 + L-Aspartate => NH3 + H2O2 + Oxaloacetate in the cytosol_0. L-Aspartic acid:oxygen oxidoreductase (deaminating) (EC 1.4.3.16, 1.4.3.2), encoded by kb|g.32082.CDS.5525.
- 2-Oxoglutarate + L-Aspartate <=> L-Glutamate + Oxaloacetate in the cytosol_0. L-Aspartate:2-oxoglutarate aminotransferase (EC 2.6.1.1), encoded by kb|g.32082.CDS.3408 or kb|g.32082.CDS.1779 or kb|g.32082.CDS.5316.
- L-Glutamine + D-fructose-6-phosphate <=> L-Glutamate + D-Glucosamine phosphate in the cytosol_0. L glutamine D fructose 6 phosphate isomerase deaminating (EC 2.6.1.16), encoded by kb|g.32082.CDS.1204.
- 2 H2O + NAD + 1-Pyrroline-5-carboxylate <=> NADH + L-Glutamate + H+ in the cytosol_0. S 1 pyrroline 5 carboxylate NAD oxidoreductase (EC 1.5.1.12), encoded by kb|g.32082.CDS.1540.
- H2O + NAD + L-Glutamate <=> NADH + NH3 + 2-Oxoglutarate + H+ in the cytosol_0. L-Glutamate:NAD+ oxidoreductase (deaminating) (EC 1.4.1.2, 1.4.1.3, 1.4.1.4), encoded by kb|g.32082.CDS.333.
- H2O + NADP + L-Glutamate <=> NADPH + NH3 + 2-Oxoglutarate + H+ in the cytosol_0. L-Glutamate:NADP+ oxidoreductase (deaminating) (EC 1.4.1.3, 1.4.1.4), encoded by kb|g.32082.CDS.333.
- NADP + 2 L-Glutamate <=> NADPH + 2-Oxoglutarate + L-Glutamine + H+ in the cytosol_0. L-Glutamate:NADP+ oxidoreductase (transaminating) (EC 1.4.1.13), encoded by kb|g.32082.CDS.865.
- H2O + L-Glutamine => NH3 + L-Glutamate in the cytosol_0. L-Glutamine amidohydrolase (EC 3.5.1.2, 3.5.1.38, 6.3.5.4), encoded by ((kb|g.32082.CDS.3773 or kb|g.32082.CDS.4870)) or ((kb|g.32082.CDS.2536)).
- ATP + NH3 + L-Glutamate => ADP + Phosphate + L-Glutamine + H+ in the cytosol_0. L-Glutamate:ammonia ligase (ADP-forming) (EC 6.3.1.2), encoded by kb|g.32082.CDS.1968.
- ATP + L-Aspartate + Citrulline <=> PPi + AMP + 2 H+ + L-Argininosuccinate in the cytosol_0. L-Citrulline:L-aspartate ligase (AMP-forming) (EC 6.3.4.5), encoded by kb|g.32082.CDS.5489.
- L-Argininosuccinate <=> L-Arginine + Fumarate in the cytosol_0. 2 Nomega L argininosuccinate arginine lyase fumarate forming (EC 4.3.2.1), encoded by kb|g.32082.CDS.2574.
- L-Aspartate <=> NH3 + Fumarate in the cytosol_0. L-Aspartate ammonia-lyase (EC 3.5.1.38, 4.3.1.1), encoded by kb|g.32082.CDS.2326.
- L-Alanine + Glyoxalate <=> Pyruvate + Glycine in the cytosol_0. L-Alanine:glyoxylate aminotransferase (EC 2.6.1.44), encoded by (kb|g.32082.CDS.4475) and (kb|g.32082.CDS.4475).
- H2O + NAD + L-Alanine <=> NADH + NH3 + Pyruvate + H+ in the cytosol_0. L-Alanine:NAD+ oxidoreductase (deaminating) (EC 1.4.1.1), encoded by kb|g.32082.CDS.2959.
- H2O + NAD + 4-Oxobutanoate => NADH + Succinate + 2 H+ in the cytosol_0. Succinate-semialdehyde:NAD+ oxidoreductase (EC 1.2.1.16, 1.2.1.24), encoded by kb|g.32082.CDS.5012.
- H2O + 2 ATP + CO2 + NH3 <=> 2 ADP + Phosphate + 3 H+ + Carbamoylphosphate in the cytosol_0. Carbon dioxide ammonia ligase ADP forming carbamate phosphorylating (EC 6.3.4.16, 6.3.4.16-), encoded by kb|g.32082.CDS.1529.
- H2O + L-Asparagine => NH3 + L-Aspartate in the cytosol_0. L-Asparagine amidohydrolase (EC 3.5.1.1, 3.5.1.38), encoded by kb|g.32082.CDS.3055.

Genes: kb|g.32082.CDS.5012, kb|g.32082.CDS.5525, kb|g.32082.CDS.2574, kb|g.32082.CDS.688, kb|g.32082.CDS.4475, kb|g.32082.CDS.1204, kb|g.32082.CDS.1540, kb|g.32082.CDS.333, kb|g.32082.CDS.1968, kb|g.32082.CDS.1529, kb|g.32082.CDS.3773, kb|g.32082.CDS.4870, kb|g.32082.CDS.2536, kb|g.32082.CDS.2959, kb|g.32082.CDS.3408, kb|g.32082.CDS.1779, kb|g.32082.CDS.5316, kb|g.32082.CDS.5489, kb|g.32082.CDS.865, kb|g.32082.CDS.3055, kb|g.32082.CDS.2326

Subsystem: Alanine, aspartate and glutamate metabolism